AGORA 1.03 Halococcus morrhuae DSM1307: Biotin metabolism
Organism: Halococcus morrhuae DSM1307
6 reactions and 8 genes.

1. 8-amino-7-oxononanoate synthase (AOXSr), EC 2.3.1.47
   L-alanine + proton + Pimeloyl-CoA ⇌ 8-Amino-7-oxononanoate + carbon dioxide + Coenzyme A  (cytosol)
   Genes: g.224181.CDS.792

2. biotin-[acetyl-CoA-carboxylase] ligase, irreversible (BACCLi)
   Biotinyl-5-AMP + Diphosphate → ATP + Biotin + proton  (cytosol)
   Genes: g.224181.CDS.2994

3. biotin-carboxyl-carrier-protein:carbon-dioxide ligase (ADP-forming) (BTNCLi)
   Holocarboxylase (biotin covalent bound to Lys residue of apoC) + ATP + Bicarbonate → ADP + Carboxybiotin-carboxyl-carrier protein + proton + hydrogenphosphate  (cytosol)
   Genes: g.224181.CDS.3040 and g.224181.CDS.2994 and g.224181.CDS.3040 and g.224181.CDS.2994

4. Biotinidase (Biotin) (BTND1), EC 3.5.1.12
   Biocytin + Water → Biotin + L-lysinium(1+)  (cytosol)
   Genes: g.224181.CDS.1813 or g.224181.CDS.1581 or g.224181.CDS.1936

5. dethiobiotin synthase (DBTS), EC 6.3.3.3
   ATP + carbon dioxide + 7,8-Diaminononanoate → ADP + Dethiobiotin + 3 proton + hydrogenphosphate  (cytosol)
   Genes: g.224181.CDS.897

6. Biotin synthase (BTS4), EC 2.8.1.6
   S-Adenosyl-L-methionine + Dethiobiotin + Sulfur → Biotin + 5-Deoxyadenosine + proton + L-methionine  (cytosol)
   Genes: g.224181.CDS.245